One subsystem of P3_B3 (Mvgnu/glyclact), a genome-scale metabolic model of an organism or community that the file does not name: 4 reactions and 1 gene.
The model file names no subsystems; reactions are grouped by the subsystem or pathway that their identifiers have in BiGG, VMH, KEGG or MetaCyc, so a group may be only a fragment of its pathway.

reaction | equation | compartment | EC | gene rule | PMID
Quinate dehydrogenase  pyrroloquinoline quinone | Pyrroloquinoline-quinone + Quinate <=> 3-Dehydroquinate + Reduced pyrroloquinoline-quinone | cytosol | 1.1.5.8, 1.1.99.25 | KONNABIK_00878 | -
Quinate dehydrogenase  NADP | Nicotinamide adenine dinucleotide phosphate + Quinate <=> 3-Dehydroquinate + H+ + Nicotinamide adenine dinucleotide phosphate - reduced | cytosol | - | - | -
QSDH | Pyrroloquinoline-quinone + Shikimate <=> 3-Dehydroshikimate + Reduced pyrroloquinoline-quinone | cytosol | - | KONNABIK_00878 | -
SKDH_1 | 3-Dehydroshikimate + H+ + Nicotinamide adenine dinucleotide - reduced => Nicotinamide adenine dinucleotide + Shikimate | cytosol | - | - | -

Subsystem: Phenylalanine, tyrosine and tryptophan biosynthesis